AGORA2 Staphylococcus epidermidis NIHLM087: Selenoamino acid metabolism
Organism: Staphylococcus epidermidis NIHLM087
4 reactions and 7 genes.

1. Cystathionine Gamma-Lyase, EC 4.4.1.1
   Water + selenomethionine <-> 2-Oxobutanoate + Methaneselenol + Ammonium  (cytosol)
   Genes: 979201.3.969.peg
   KEGG R04770

2. Se-Adenosylselenohomocysteine Hydrolase, EC 3.3.1.1
   Water + Se-Adenosylselenohomocysteine -> Adenosine + Selenohomocysteine  (cytosol)
   Genes: WP_001830406.1
   MetaNetX MNXR4794

3. Selanocystathionine Beta-Synthase, EC 4.2.1.22
   Selenohomocysteine + L-serine -> Water + Selenocystathionine  (cytosol)
   Genes: HMPREF9993_RS04850
   MetaNetX MNXR4803

4. selenocysteine synthase, EC 2.9.1.1
   Selenophosphate + L-Seryl-tRNA(Sec) -> proton + hydrogenphosphate + L-Selenocysteinyl-tRNA(Sec)  (cytosol)
   Genes: EQW00_RS09830 or WP_002493891.1 or HMPREF9993_RS01295 or WP_002493309.1

Genes: 979201.3.969.peg, WP_001830406.1, EQW00_RS09830, WP_002493891.1, HMPREF9993_RS01295, WP_002493309.1, HMPREF9993_RS04850